One subsystem of azospira_genomic (mishakula-group/community_sampling), a genome-scale metabolic model of an organism or community that the file does not name: 11 reactions and 1 gene.
The model file names no subsystems; reactions are grouped by the subsystem or pathway that their identifiers have in BiGG, VMH, KEGG or MetaCyc, so a group may be only a fragment of its pathway.

1. Adenosine 5'-monophosphate phosphohydrolase, EC 3.1.3.5
   H2O0 [oryzae_c] + AMP0 [oryzae_c] + 0.01 oryzae_NTD7_oryzae_c upper bound [fraction_reaction] -> Phosphate0 [oryzae_c] + Adenosine0 [oryzae_c]
   Genes: oryzae_NC_016616_1_2076462_2077214
   KEGG R00183; MetaNetX MNXR102037

2. Uridine 5'-monophosphate phosphohydrolase, EC 3.1.3.5
   H2O0 [oryzae_c] + UMP0 [oryzae_c] + 0.01 oryzae_NTD2_oryzae_c upper bound [fraction_reaction] -> Phosphate0 [oryzae_c] + Uridine0 [oryzae_c]
   Genes: oryzae_NC_016616_1_2076462_2077214
   KEGG R00963; MetaNetX MNXR102032

3. Inosine 5'-monophosphate phosphohydrolase, EC 3.1.3.5
   H2O0 [oryzae_c] + IMP0 [oryzae_c] + 0.01 oryzae_NTD11_oryzae_c upper bound [fraction_reaction] -> Phosphate0 [oryzae_c] + Inosine0 [oryzae_c]
   Genes: oryzae_NC_016616_1_2076462_2077214
   KEGG R01126; MetaNetX MNXR102030

4. Guanosine 5'-monophosphate phosphohydrolase, EC 3.1.3.5
   H2O0 [oryzae_c] + GMP0 [oryzae_c] + 0.01 oryzae_GMP5N_oryzae_c upper bound [fraction_reaction] -> Phosphate0 [oryzae_c] + Guanosine0 [oryzae_c]
   Genes: oryzae_NC_016616_1_2076462_2077214
   KEGG R01227; MetaNetX MNXR100381

5. 2'-Deoxyguanosine 5'-monophosphate phosphohydrolase, EC 3.1.3.5
   H2O0 [oryzae_c] + dGMP0 [oryzae_c] + 0.01 oryzae_NTD8_oryzae_c upper bound [fraction_reaction] -> Phosphate0 [oryzae_c] + Deoxyguanosine0 [oryzae_c]
   Genes: oryzae_NC_016616_1_2076462_2077214
   KEGG R01968; MetaNetX MNXR102038

6. 2'-Deoxyadenosine 5'-monophosphate phosphohydrolase, EC 3.1.3.5
   H2O0 [oryzae_c] + dAMP0 [oryzae_c] + 0.01 oryzae_NTD6_oryzae_c upper bound [fraction_reaction] -> Phosphate0 [oryzae_c] + Deoxyadenosine0 [oryzae_c]
   Genes: oryzae_NC_016616_1_2076462_2077214
   KEGG R02088; MetaNetX MNXR102036

7. 2'-Deoxyuridine 5'-monophosphate phosphohydrolase, EC 3.1.3.5
   H2O0 [oryzae_c] + dUMP0 [oryzae_c] + 0.01 oryzae_NTD1_oryzae_c upper bound [fraction_reaction] -> Phosphate0 [oryzae_c] + Deoxyuridine0 [oryzae_c]
   Genes: oryzae_NC_016616_1_2076462_2077214
   KEGG R02102; MetaNetX MNXR102028

8. Nicotinamide ribonucleotide phosphohydrolase, EC 3.1.3.5
   H2O0 [oryzae_c] + Nicotinamide ribonucleotide0 [oryzae_c] + 0.01 oryzae_NMNHYD_oryzae_c upper bound [fraction_reaction] -> Phosphate0 [oryzae_c] + N-Ribosylnicotinamide0 [oryzae_c]
   Genes: oryzae_NC_016616_1_2076462_2077214
   KEGG R02323; MetaNetX MNXR101970

9. Xanthosine 5'-phosphate phosphohydrolase, EC 3.1.3.5
   H2O0 [oryzae_c] + XMP0 [oryzae_c] + 0.01 oryzae_NTD10_oryzae_c upper bound [fraction_reaction] -> Phosphate0 [oryzae_c] + Xanthosine0 [oryzae_c]
   Genes: oryzae_NC_016616_1_2076462_2077214
   KEGG R02719; MetaNetX MNXR102029

10. Nicotinate D-ribonucleotide phosphohydrolase, EC 3.1.3.5
   H2O0 [oryzae_c] + Nicotinate ribonucleotide0 [oryzae_c] + 0.01 oryzae_NT5C_oryzae_c upper bound [fraction_reaction] -> Phosphate0 [oryzae_c] + Nicotinate D-ribonucleoside0 [oryzae_c]
   Genes: oryzae_NC_016616_1_2076462_2077214
   KEGG R03346; MetaNetX MNXR102027

11. 5'-nucleotidase (dIMP) (periplasm), EC 3.1.3.5
   H2O0 [oryzae_c] + dIMP0 [oryzae_c] + 0.01 oryzae_rxn09010_oryzae_c0_oryzae_c upper bound [fraction_reaction] -> Phosphate0 [oryzae_c] + Deoxyinosine0 [oryzae_c]
   Genes: oryzae_NC_016616_1_2076462_2077214

Subsystem: guanosine nucleotides degradation I